AGORA2 Staphylococcus aureus M1170: NAD metabolism
Organism: Staphylococcus aureus M1170
10 reactions and 8 genes.

1. NAD Kinase (NADK), EC 2.7.1.23
   ATP + NAD+ -> ADP + H+ + NADP+  (cytosol)
   Genes: U5Y_RS12510

2. NAD kinase (dTTP) (NADK2), EC 2.7.1.23
   dTTP + NAD+ -> dTDP + H+ + NADP+  (cytosol)
   Genes: U5Y_RS12510

3. Purine-Nucleoside Phosphorylase (PNP), EC 2.4.2.-, 2.4.2.1
   phosphate + N-Ribosylnicotinamide <-> H+ + Nicotinamide + alpha-D-Ribose 1-phosphate  (cytosol)
   Genes: U5Y_RS08760 or U5Y_RS05305

4. nicotinamidase (NNAM), EC 3.5.1.19
   H2O + Nicotinamide -> Nicotinate + Ammonium  (cytosol)
   Genes: U5Y_RS04330

5. NAPRTase (NAPRT), EC 2.4.2.11
   H+ + Nicotinate + 5-Phospho-alpha-D-ribose 1-diphosphate -> Nicotinate D-ribonucleotide + Diphosphate  (cytosol)
   Genes: U5Y_RS04305

6. Nicotinate-Nucleotide Adenylyltransferase (NNATr), EC 2.7.7.1, 2.7.7.18
   ATP + H+ + Nicotinate D-ribonucleotide -> Deamino-NAD+ + Diphosphate  (cytosol)
   Genes: 1158472.3.2418_4.peg

7. NAD synthase (nh3) (NADS1), EC 6.3.1.5, 6.3.5.1
   ATP + Deamino-NAD+ + Ammonium -> AMP + H+ + NAD+ + Diphosphate  (cytosol)
   Genes: 1158472.3.54.peg

8. Nicotinate-nucleotide dimethylbenzimidazole phosphoribosyltransferase (NNDMBRT), EC 2.4.2.21
   5,6-Dimethylbenzimidazole + Nicotinate D-ribonucleotide -> N1-(5-Phospho-alpha-D-ribosyl)-5,6-dimethylbenzimidazole + H+ + Nicotinate  (cytosol)

9. nucleotide phosphatase (NP1_r), EC 2.4.2.1
   H+ + Nicotinate + alpha-D-Ribose 1-phosphate <-> Nicotinate D-ribonucleoside + phosphate  (cytosol)
   Genes: U5Y_RS08760 or U5Y_RS05305

10. Nicotinate D-Ribonucleotide Phosphohydrolase (NT5C), EC 3.1.3.-, 3.1.3.5
   H2O + Nicotinate D-ribonucleotide -> Nicotinate D-ribonucleoside + phosphate  (cytosol)
   Genes: U5Y_RS08250

Genes: U5Y_RS12510, 1158472.3.54.peg, U5Y_RS04305, U5Y_RS04330, 1158472.3.2418_4.peg, U5Y_RS08760, U5Y_RS05305, U5Y_RS08250